One subsystem of AGORA2 Mycobacterium abscessus 4S 0303, a genome-scale metabolic model of Mycobacterium abscessus 4S 0303, version 2.01: 11 reactions and 12 genes.
Reactions are grouped by the subsystem they have in other AGORA2 strains.

reaction | equation | compartment | EC | gene rule | PMID
4-hydroxy-tetrahydrodipicolinate synthase | L-Aspartate 4-semialdehyde + Pyruvate <=> 4-hydroxy-tetrahydrodipicolinate + H2O + H+ | cytoplasm | - | 1001722.3.1328.peg or 1001722.3.2774.peg | -
4-hydroxy-tetrahydrodipicolinate reductase | 4-hydroxy-tetrahydrodipicolinate + H+ + NADH <=> H2O + NAD+ + 2,3,4,5-Tetrahydrodipicolinate | cytoplasm | - | 1001722.3.2785.peg | -
tetrahydrodipicolinate succinylase | H2O + Succinyl-CoA + 2,3,4,5-Tetrahydrodipicolinate => CoA + N-Succinyl-2-L-amino-6-oxoheptanedioate | cytoplasm | 2.3.1.117 | 1001722.3.1604.peg | -
succinyldiaminopimelate transaminase | 2-Oxoglutarate + N-Succinyl-LL-2,6-diaminoheptanedioate <=> L-glutamate + N-Succinyl-2-L-amino-6-oxoheptanedioate | cytoplasm | 2.6.1.17 | 1001722.3.1597_9.peg | -
Acetyl-L,L-diaminopimelate aminotransferase | 2-Oxoglutarate + N6-Acetyl-LL-2,6-diaminoheptanedioate <=> N Acetyl L 2 amino 6 oxopimelate + L-glutamate | cytoplasm | 2.6.1.- | 1001722.3.4554.peg | -
N-acetyl-L,L-diaminopimelate deacetylase | H2O + N6-Acetyl-LL-2,6-diaminoheptanedioate <=> LL-2,6-Diaminoheptanedioate + Acetate | cytoplasm | 3.5.1.47 | 1001722.3.2732_17.peg | -
diaminopimelate epimerase | LL-2,6-Diaminoheptanedioate <=> meso-2,6-Diaminoheptanedioate | cytoplasm | 5.1.1.7 | HJ81_RS09785 | -
L-Lysine:oxygen 2-oxidoreductase (decarboxylating) | L-lysine + O2 => 5-Aminopentanamide + CO2 + H2O | cytoplasm | - | HJ81_RS17540 | -
5-Aminopentanamide amidohydrolase | 5-Aminopentanamide + H2O => 5-Aminopentanoate + Ammonium | cytoplasm | 3.5.1.30 | HJ81_RS17535 | -
lysine decarboxylase | H+ + L-lysine => 1,5-Diaminopentane + CO2 | cytoplasm | 4.1.1.18 | HJ81_RS12220 | -
succinyl-diaminopimelate desuccinylase | H2O + N-Succinyl-LL-2,6-diaminoheptanedioate => LL-2,6-Diaminoheptanedioate + Succinate | cytoplasm | 3.5.1.18 | 1001722.3.1605.peg | -

Genes: 1001722.3.2785.peg, 1001722.3.1328.peg, 1001722.3.2774.peg, 1001722.3.4554.peg, HJ81_RS17535, 1001722.3.2732_17.peg, HJ81_RS09785, HJ81_RS17540, HJ81_RS12220, 1001722.3.1605.peg, 1001722.3.1597_9.peg, 1001722.3.1604.peg

Subsystem: Lysine metabolism